Path2Models BMID000000142677: Inositol phosphate metabolism
Organism: Methanoculleus bourgensis (strain ATCC 43281 / DSM 3045 / OCM 15 / MS2)
5 reactions and 3 genes.
The model assigns no subsystems; reactions are grouped by the KEGG pathway of their KEGG reaction, so a group may be only a fragment of its pathway. Arrows are two-way because the pipeline did not curate directions.

reaction | equation | compartment | EC | gene rule | PMID
D-glyceraldehyde-3-phosphate aldose-ketose-isomerase | glycerone phosphate <-> D-glyceraldehyde 3-phosphate | intracellular | 5.3.1.1 | tpiA [BN140_2031] | -
1D-myo-inositol-3-phosphate lyase (isomerizing) | beta-D-glucose 6-phosphate(2-) <-> 1D-myo-inositol 3-phosphate(2-) | intracellular | 5.5.1.4 | BN140_RS09525 [BN140_1905] | -
1D-myo-Inositol 3-phosphate phosphohydrolase | H2O + 1D-myo-inositol 3-phosphate(2-) <-> myo-inositol + phosphate | intracellular | 3.1.3.25 | BN140_RS09490 [BN140_1898] | -
1D-myo-Inositol 4-phosphate phosphohydrolase | H2O + 1D-myo-inositol 4-phosphate(2-) <-> myo-inositol + phosphate | intracellular | 3.1.3.25 | BN140_RS09490 [BN140_1898] | -
1D-myo-Inositol 1-phosphate phosphohydrolase | H2O + 1D-myo-inositol 1-phosphate(2-) <-> myo-inositol + phosphate | intracellular | 3.1.3.25 | BN140_RS09490 [BN140_1898] | -